Pentose and glucuronate interconversions in Dysgonomonas mossii
Subsystem of 163665.0 (lanl/friendlyNets), a genome-scale metabolic model of Dysgonomonas mossii. It holds 17 reactions and 18 genes.
The model file names no subsystems; reactions are grouped by the subsystem or pathway that their identifiers have in BiGG, VMH, KEGG or MetaCyc, so a group may be only a fragment of its pathway.

- UDP-glucose + H2O + 2 NAD <-> UDPglucuronate + 2 NADH + 3 H+ in the cytosol. UDP-glucose:NAD+ 6-oxidoreductase (EC 1.1.1.22), encoded by MBN9301291.1.
- D-Ribulose + ATP -> ADP + H+ + D-Ribulose5-phosphate in the cytosol. ATP:D-ribulose 5-phosphotransferase (EC 2.7.1.16, 2.7.1.47), encoded by MBN9302500.1 or MBN9302634.1.
- Xylose <-> D-Lyxulose in the cytosol. D-xylose aldose-ketose-isomerase (EC 5.3.1.5), encoded by MBN9300603.1.
- D-Lyxulose + ATP -> D-Xylulose5-phosphate + ADP + H+ in the cytosol. ATP:D-xylulose 5-phosphotransferase (EC 2.7.1.17), encoded by MBN9300604.1.
- L-ribulose-5-phosphate <-> D-Xylulose5-phosphate in the cytosol. L-ribulose-5-phosphate 4-epimerase (EC 5.1.3.4), encoded by MBN9302503.1.
- D-Galacturonate <-> D-Tagaturonate in the cytosol. D-Galacturonate aldose-ketose-isomerase (EC 5.3.1.12), encoded by MBN9301906.1.
- D-Altronate + NAD <-> NADH + H+ + D-Tagaturonate in the cytosol. D-Altronate:NAD+ 3-oxidoreductase (EC 1.1.1.58), encoded by MBN9303168.1.
- galacturonate <-> D-Tagaturonate in the cytosol. D-Galacturonate aldose-ketose-isomerase (EC 5.3.1.12), encoded by MBN9301906.1.
- L-Lyxulose + ATP -> L-Xylulose 1-phosphate + ADP + H+ in the cytosol. ATP:L-xylulose 1-phosphotransferase (EC 2.7.1.5), encoded by MBN9303064.1 or MBN9302208.1.
- D-Altronate -> H2O + 2-keto-3-deoxygluconate in the cytosol. D-altronate hydro-lyase (2-dehydro-3-deoxy-D-gluconate-forming) (EC 4.2.1.7), encoded by MBN9303169.1.
- D-Mannonate + NAD <-> D-Fructuronate + NADH + H+ in the cytosol. D-Mannonate:NAD+ 5-oxidoreductase (EC 1.1.1.57), encoded by MBN9301770.1 or MBN9300403.1.
- Glucuronate <-> D-Fructuronate in the cytosol. D-glucuronate aldose-ketose-isomerase (EC 5.3.1.12), encoded by MBN9301906.1.
- L-Lyxitol + NADP <-> NADPH + H+ + L-Arabinose in the cytosol. L-Arabitol:NADP+ 1-oxidoreductase (EC 1.1.1.21), encoded by MBN9301571.1.
- L-Arabinose <-> L-Ribulose in the cytosol. L-Arabinose aldose-ketose-isomerase (EC 5.3.1.4), encoded by MBN9302501.1.
- ATP + L-Ribulose -> ADP + H+ + L-ribulose-5-phosphate in the cytosol. ATP:L-ribulose 5-phosphotransferase (EC 2.7.1.16), encoded by MBN9302500.1 or MBN9302634.1.
- D-Mannonate -> H2O + 2-keto-3-deoxygluconate in the cytosol. D-mannonate hydro-lyase (EC 4.2.1.8), encoded by MBN9300404.1 or MBN9301771.1.
- L-Lyxulose <-> L-Lyxose in the cytosol. L-lyxose aldose-ketose-isomerase (EC 5.3.1.-), encoded by MBN9302209.1.

Genes: MBN9301291.1, MBN9300604.1, MBN9302503.1, MBN9302500.1, MBN9302634.1, MBN9302501.1, MBN9300603.1, MBN9301906.1, MBN9303168.1, MBN9303064.1, MBN9302208.1, MBN9303169.1, MBN9301770.1, MBN9300403.1, MBN9301571.1, MBN9300404.1, MBN9301771.1, MBN9302209.1